One subsystem of Lactobacillus gasseri MV-22 (Tjmoutinho/Lactobacillus), a genome-scale metabolic model of Lactobacillus gasseri: 7 reactions and 7 genes.
The model file names no subsystems; reactions are grouped by the subsystem or pathway that their identifiers have in BiGG, VMH, KEGG or MetaCyc, so a group may be only a fragment of its pathway.

reaction | equation | compartment | EC | gene rule | PMID
D-xylose aldose-ketose-isomerase | Xylose <-> D-Lyxulose | cytosol | 5.3.1.5 | 559301_._5_._peg_._561 | -
UTP:alpha-D-glucose-1-phosphate uridylyltransferase | UTP + Glucose-1-phosphate <-> PPi + UDP-glucose | cytosol | 2.7.7.9 | 559301_._5_._peg_._306 | -
rxn05122 | H2O + Digalacturonate <-> 2 D-Galacturonate | cytosol | 3.2.1.67 | 559301_._5_._peg_._1464 | -
L-ribulose-5-phosphate 3-epimerase | L-ribulose-5-phosphate <-> L-Xylulose 5-phosphate | cytosol | 5.-.-.-, 5.1.3.1, 5.1.3.22 | 559301_._5_._peg_._1632 | -
L-Arabitol:NADP+ 1-oxidoreductase | NADP + L-Lyxitol <-> NADPH + H+ + L-Arabinose | cytosol | 1.1.1.21 | 559301_._5_._peg_._905 | -
L-Arabinose aldose-ketose-isomerase | L-Arabinose <-> L-Ribulose | cytosol | 5.3.1.4 | 559301_._5_._peg_._567 | -
L-xylulose 1-phosphate glycolaldehyde-lyase (glycerone-phosphate-forming) | L-Xylulose 1-phosphate <-> Glycerone-phosphate + Glycolaldehyde | cytosol | 4.1.2.19 | 559301_._5_._peg_._292 | -

Subsystem: Pentose and glucuronate interconversions